One subsystem of 698958.3 (emmamglass/bacterialvaginosis_interactions), a genome-scale metabolic model of Gardnerella pickettii 00703Bmash: 15 reactions and 17 genes.
The model file names no subsystems; reactions are grouped by the subsystem or pathway that their identifiers have in BiGG, VMH, KEGG or MetaCyc, so a group may be only a fragment of its pathway.
The model names genes by KEGG entries, such as gvh:HMPREF9231_1204. These are probably homologs, not this organism's own genes.

1. 5'-methylthioadenosine nucleosidase, EC 3.2.2.16, 3.2.2.9
   5-Methylthioadenosine + H2O <=> 5-Methylthio-D-ribose + Adenine  (cytosol)
   Genes: gvh:HMPREF9231_1204 or gvg:HMPREF0421_20379

2. S-Adenosyl-L-homocysteine homocysteinylribohydrolase, EC 3.2.2.9
   H2O + S-Adenosyl-homocysteine <=> Adenine + S-Ribosylhomocysteine  (cytosol)
   Genes: gvh:HMPREF9231_1204 or gvg:HMPREF0421_20379

3. S-(5-deoxy-D-ribos-5-yl)-L-homocysteine homocysteine-lyase[(4S)-4,5-dihydroxypentan-2,3-dione-forming], EC 4.4.1.21
   S-Ribosylhomocysteine => N-(3-Oxododecanoyl)homoserine lactone + Homocysteine  (cytosol)
   Genes: gvg:HMPREF0421_20913

4. ADENOSYLHOMOCYSTEINASE-RXN, EC 3.3.1.1
   H2O + S-Adenosyl-homocysteine <=> Adenosine + Homocysteine  (cytosol)
   Genes: gvh:HMPREF9231_1173

5. 5-Methyltetrahydropteroyltriglutamate---Homocysteine S-Methyltransferase, EC 2.1.1.14
   5-Methyltetrahydropteroyltri-L-glutamate + Homocysteine => Tetrahydropteroyltri-L-glutamate + L-Methionine  (cytosol)
   Genes: gvh:HMPREF9231_0819

6. Methionine Adenosyltransferase, EC 2.5.1.6
   L-Methionine + H2O + ATP => Phosphate + PPi + S-Adenosyl-L-methionine + H+  (cytosol)
   Genes: gvh:HMPREF9231_0802

7. DNA (cytosine-5-)-methyltransferase, EC 2.1.1.37
   DNA cytosine + S-Adenosyl-L-methionine <=> DNA 5-methylcytosine + S-Adenosyl-homocysteine + H+  (cytosol)
   Genes: echg:FY206_05140 or plh:VT85_23895

8. 5-Methyltetrahydrofolate:L-homocysteine S-methyltransferase, EC 2.1.1.13
   5-Methyltetrahydrofolate + Homocysteine <=> L-Methionine + Tetrahydrofolate  (cytosol)
   Genes: daa:AKL17_2636

9. Serine Acetyltransferase, EC 2.3.1.30
   L-Serine + Acetyl-CoA <=> O-Acetyl-L-serine + CoA  (cytosol)
   Genes: mpl:Mpal_1220 or gvh:HMPREF9231_0552

10. Cysteine Synthase, EC 2.5.1.47, 2.5.1.65
   H2S + O-Acetyl-L-serine => Acetate + L-Cysteine  (cytosol)
   Genes: gvg:HMPREF0421_21031 or pfla:Pflav_073950

11. CGT, EC 2.6.1.1, 2.6.1.3
   L-Glutamate + Mercaptopyruvate <=> 2-Oxoglutarate + L-Cysteine  (cytosol)
   Genes: gvg:HMPREF0421_20325

12. L-Cysteate:2-oxoglutarate aminotransferase, EC 2.6.1.1
   L-Cysteate + 2-Oxoglutarate <=> 3-Sulfopyruvate + L-Glutamate  (cytosol)
   Genes: gvg:HMPREF0421_20325

13. 3-Sulfino-L-Alanine:2-Oxoglutarate Aminotransferase, EC 2.6.1.1
   3-Sulfinoalanine + 2-Oxoglutarate <=> 3-Sulfinopyruvate + L-Glutamate  (cytosol)
   Genes: gvg:HMPREF0421_20325

14. 3-Mercaptolactate:NAD+ oxidoreductase, EC 1.1.1.27
   3-Mercaptolactate + NAD <=> Mercaptopyruvate + NADH + H+  (cytosol)
   Genes: gvg:HMPREF0421_20527 or gva:HMPREF0424_0663

15. L-Serine hydro-lyase (deaminating), EC 4.3.1.17
   L-Serine <=> Dehydroalanine + H2O  (cytosol)
   Genes: gvg:HMPREF0421_20456

Subsystem: Cysteine and methionine metabolism